Transport in Anaerovorax odorimutans DSM 5092
Subsystem of EMBL GEMs Anaerovorax odorimutans DSM 5092, a genome-scale metabolic model of Anaerovorax odorimutans DSM 5092. It holds 56 reactions and 75 genes.
The model file names no subsystems; reactions are grouped by the subsystem or pathway that their identifiers have in BiGG, VMH, KEGG or MetaCyc, so a group may be only a fragment of its pathway.

1. 2 Phosphoglycolate transport inout via proton symport
   H+ [extracellular space] + 2-Phosphoglycolate [extracellular space] <=> 2-Phosphoglycolate [cytosol] + H+ [cytosol]

2. Agmatine/putrescine antiporter (periplasm)
   Putrescine [cytosol] + Agmatine [periplasm] <=> Agmatine [cytosol] + Putrescine [periplasm]
   Genes: WP_051280612.1

3. L-alanine transport via ABC system
   ATP [cytosol] + H2O [cytosol] + L-Alanine [extracellular space] => ADP [cytosol] + L-Alanine [cytosol] + H+ [cytosol] + Phosphate [cytosol]
   Genes: WP_027398224.1 and WP_027398226.1 and WP_027398227.1 and WP_027398228.1 and WP_037372152.1

4. Beta Alanine transport in via proton symport
   Beta-Alanine [extracellular space] + H+ [extracellular space] => Beta-Alanine [cytosol] + H+ [cytosol]
   Genes: WP_037372301.1

5. Calcium efflux  via ABC system, EC 3.6.3, 3.6.3.8
   ATP [cytosol] + Calcium [cytosol] + H2O [cytosol] => ADP [cytosol] + H+ [cytosol] + Phosphate [cytosol] + Calcium [extracellular space]
   Genes: WP_037372943.1

6. Cadmium transport out via ABC system, EC 3.6.3.46
   ATP [cytosol] + Cadmium [cytosol] + H2O [cytosol] => ADP [cytosol] + H+ [cytosol] + Phosphate [cytosol] + Cadmium [extracellular space]
   Genes: WP_051280081.1

7. Choline sulfate transport in via ABC system
   ATP [cytosol] + H2O [cytosol] + Choline sulfate [extracellular space] => ADP [cytosol] + H+ [cytosol] + Phosphate [cytosol] + Choline sulfate [cytosol]

8. Citrate transport in via Ni complex
   Citrate [extracellular space] + H+ [extracellular space] + Nickel [extracellular space] => Citrate [cytosol] + H+ [cytosol] + Nickel [cytosol]

9. Cobalt transport via ABC system
   ATP [cytosol] + H2O [cytosol] + Co2+ [extracellular space] => ADP [cytosol] + Co2+ [cytosol] + H+ [cytosol] + Phosphate [cytosol]
   Genes: WP_027399952.1 and WP_037373129.1 and WP_051280692.1

10. Cytosine transport in via proton symport
   Cytosine [extracellular space] + H+ [extracellular space] => Cytosine [cytosol] + H+ [cytosol]
   Genes: WP_027399218.1 or WP_037372640.1

11. Copper export via ATPase, EC 3.6.3.4
   ATP [cytosol] + Cu2+ [cytosol] + H2O [cytosol] => ADP [cytosol] + H+ [cytosol] + Phosphate [cytosol] + Cu2+ [extracellular space]
   Genes: WP_027399989.1 or WP_027400462.1

12. D-alanine transport via proton symport
   D-Alanine [extracellular space] + H+ [extracellular space] <=> D-Alanine [cytosol] + H+ [cytosol]
   Genes: WP_027398662.1 or WP_027399367.1 or WP_051280570.1

13. Dodecanoate transport via proton symport
   Dodecanoate (n-C12:0) [periplasm] + H+ [periplasm] => Dodecanoate (n-C12:0) [cytosol] + H+ [cytosol]

14. D-serine transport via proton symport
   H+ [extracellular space] + D-Serine [extracellular space] <=> H+ [cytosol] + D-Serine [cytosol]
   Genes: WP_051280570.1

15. Ethanolamine transport inout via proton symport
   Ethanolamine [extracellular space] + H+ [extracellular space] => Ethanolamine [cytosol] + H+ [cytosol]
   Genes: WP_037372839.1

16. Iron (II) transport via ABC system
   ATP [cytosol] + H2O [cytosol] + Fe2+ [extracellular space] => ADP [cytosol] + Fe2+ [cytosol] + H+ [cytosol] + Phosphate [cytosol]
   Genes: WP_027398572.1 or WP_027400459.1 or (WP_027400346.1 and WP_051280779.1) or (WP_027400460.1 and WP_051280779.1)

17. Iron (III) transport via ABC system, EC 3.6.3.30
   ATP [cytosol] + H2O [cytosol] + Fe3+ [extracellular space] => ADP [cytosol] + Fe3+ [cytosol] + H+ [cytosol] + Phosphate [cytosol]
   Genes: (WP_027398868.1 and WP_037372685.1 and WP_037372733.1) or (WP_027398868.1 and WP_037372685.1 and WP_051280676.1) or (WP_027400582.1 and WP_037372685.1 and WP_037372733.1) or (WP_027400582.1 and WP_037372685.1 and WP_051280676.1) or (WP_037372685.1 and WP_037372733.1 and WP_037373199.1) or (WP_037372685.1 and WP_037373199.1 and WP_051280676.1)

18. Iron  III  dicitrate transport via ABC system
   ATP [cytosol] + H2O [cytosol] + 2 Citrate [extracellular space] + Fe3+ [extracellular space] => ADP [cytosol] + 2 Citrate [cytosol] + Fe3+ [cytosol] + H+ [cytosol] + Phosphate [cytosol]
   Genes: WP_027398503.1 and WP_051280176.1 and WP_051280863.1

19. Galactitol transport via PEP:Pyr PTS
   Phosphoenolpyruvate [cytosol] + Galactitol [extracellular space] => Galactitol 1-phosphate [cytosol] + Pyruvate [cytosol]

20. D-galacturonate transport via proton symport, reversible
   D-Galacturonate [extracellular space] + H+ [extracellular space] <=> D-Galacturonate [cytosol] + H+ [cytosol]
   Genes: WP_027399470.1

21. D-glucuronate transport via proton symport, reversible
   D-Glucuronate [extracellular space] + H+ [extracellular space] <=> D-Glucuronate [cytosol] + H+ [cytosol]
   Genes: WP_027399470.1

22. L-glutamate transport via ABC system, EC 3.6.3.21
   ATP [cytosol] + H2O [cytosol] + L-Glutamate [extracellular space] => ADP [cytosol] + L-Glutamate [cytosol] + H+ [cytosol] + Phosphate [cytosol]
   Genes: WP_027399571.1 and WP_027399572.1

23. Glycine betaine transport via ABC system
   ATP [cytosol] + H2O [cytosol] + Glycine betaine [extracellular space] => ADP [cytosol] + Glycine betaine [cytosol] + H+ [cytosol] + Phosphate [cytosol]
   Genes: WP_027399369.1 and WP_027399370.1 and WP_027399371.1

24. Glycine betaine transport via proton symport, reversible
   Glycine betaine [extracellular space] + H+ [extracellular space] <=> Glycine betaine [cytosol] + H+ [cytosol]
   Genes: WP_051280208.1

25. L histidine reversible transport via proton symport
   H+ [extracellular space] + L-Histidine [extracellular space] <=> H+ [cytosol] + L-Histidine [cytosol]
   Genes: WP_037372301.1 or WP_051280612.1

26. Ydroxyphenylacetate transport in via proton symporter
   H+ [extracellular space] + 4-Hydroxyphenylacetate [extracellular space] <=> H+ [cytosol] + 4-Hydroxyphenylacetate [cytosol]

27. Indoleacetaldehyde transport  extracellular
   Indole 3 acetaldehyde [cytosol] <=> Indole 3 acetaldehyde [extracellular space]

28. L-isoleucine transport via ABC system
   ATP [cytosol] + H2O [cytosol] + L-Isoleucine [extracellular space] => ADP [cytosol] + H+ [cytosol] + L-Isoleucine [cytosol] + Phosphate [cytosol]
   Genes: WP_027398224.1 and WP_027398226.1 and WP_027398227.1 and WP_027398228.1 and WP_037372152.1

29. L isoleucine reversible transport via proton symport
   H+ [extracellular space] + L-Isoleucine [extracellular space] <=> H+ [cytosol] + L-Isoleucine [cytosol]
   Genes: WP_027400117.1 and WP_051280732.1

30. L-leucine transport via ABC system
   ATP [cytosol] + H2O [cytosol] + L-Leucine [extracellular space] => ADP [cytosol] + H+ [cytosol] + L-Leucine [cytosol] + Phosphate [cytosol]
   Genes: WP_027398224.1 and WP_027398226.1 and WP_027398227.1 and WP_027398228.1 and WP_037372152.1

31. L leucine reversible transport via proton symport
   H+ [extracellular space] + L-Leucine [extracellular space] <=> H+ [cytosol] + L-Leucine [cytosol]
   Genes: WP_027400117.1 and WP_051280732.1

32. MALTHPabc
   ATP [cytosol] + H2O [cytosol] + Maltoheptaose [extracellular space] => ADP [cytosol] + H+ [cytosol] + Maltoheptaose [cytosol] + Phosphate [cytosol]

33. L-methionine transport via ABC system
   ATP [cytosol] + H2O [cytosol] + L-Methionine [extracellular space] => ADP [cytosol] + H+ [cytosol] + L-Methionine [cytosol] + Phosphate [cytosol]
   Genes: WP_027400205.1 and WP_027400206.1 and WP_027400207.1

34. L methionine R oxide transport via ABC system
   ATP [cytosol] + H2O [cytosol] + L methionine R oxide [extracellular space] => ADP [cytosol] + H+ [cytosol] + Phosphate [cytosol] + L methionine R oxide [cytosol]
   Genes: WP_027400205.1 and WP_027400206.1 and WP_027400207.1

35. Magnesium transport in/out via permease (no H+)
   Magnesium [extracellular space] => Magnesium [cytosol]
   Genes: WP_027400458.1 or WP_051280301.1

36. Manganese transport via ABC system, EC 3.6.3.35
   ATP [cytosol] + H2O [cytosol] + Mn2+ [extracellular space] => ADP [cytosol] + H+ [cytosol] + Mn2+ [cytosol] + Phosphate [cytosol]
   Genes: WP_027398683.1 and WP_027398684.1 and WP_027398685.1

37. Molybdate transport via ABC system, EC 3.6.3.29
   ATP [cytosol] + H2O [cytosol] + Molybdate [extracellular space] => ADP [cytosol] + H+ [cytosol] + Molybdate [cytosol] + Phosphate [cytosol]
   Genes: (WP_027399114.1 and WP_027399958.1) or (WP_027400378.1 and WP_027400380.1 and WP_037373340.1) or (WP_027400421.1 and WP_027400422.1 and WP_027400423.1) or (WP_027399016.1 and WP_027400378.1 and WP_027400380.1 and WP_027400422.1) or (WP_027399016.1 and WP_027400378.1 and WP_027400422.1 and WP_027400423.1) or (WP_027400412.1 and WP_027400421.1 and WP_027400422.1 and WP_027400423.1)

38. Octadecanoate transport via proton symport
   H+ [periplasm] + Octadecanoate (n-C18:0) [periplasm] => H+ [cytosol] + Octadecanoate (n-C18:0) [cytosol]

39. Octadecenoate transport via proton symport
   H+ [periplasm] + Octadecenoate (n-C18:1) [periplasm] => H+ [cytosol] + Octadecenoate (n-C18:1) [cytosol]

40. PACt2r
   H+ [extracellular space] + Phenylacetic acid [extracellular space] <=> H+ [cytosol] + Phenylacetic acid [cytosol]

41. Pdima translocase
   Phthiocerol dimycocerosate A (Mtb) [cytosol] => Phthiocerol dimycocerosate A (Mtb) [extracellular space]

42. Phosphate transport via ABC system, EC 3.6.3.27
   ATP [cytosol] + H2O [cytosol] + Phosphate [extracellular space] => ADP [cytosol] + H+ [cytosol] + 2 Phosphate [cytosol]
   Genes: WP_027399568.1 or (WP_027399566.1 and WP_027399567.1 and WP_027399568.1 and WP_084145953.1)

43. Phosphate transport in/out via three Na+ symporter
   3 Sodium [extracellular space] + Phosphate [extracellular space] => 3 Sodium [cytosol] + Phosphate [cytosol]
   Genes: WP_027398826.1

44. L-proline transport via ABC system
   ATP [cytosol] + H2O [cytosol] + L-Proline [extracellular space] => ADP [cytosol] + H+ [cytosol] + Phosphate [cytosol] + L-Proline [cytosol]
   Genes: WP_027399369.1 and WP_027399370.1 and WP_027399371.1

45. D-ribose transport via ABC system, EC 3.6.3.17
   ATP [cytosol] + H2O [cytosol] + D-Ribose [extracellular space] => ADP [cytosol] + H+ [cytosol] + Phosphate [cytosol] + D-Ribose [cytosol]

46. Riboflavin transport in via proton symport
   H+ [extracellular space] + Riboflavin [extracellular space] => H+ [cytosol] + Riboflavin [cytosol]
   Genes: WP_084145951.1

47. Ferredoxin:NAD oxidoreductase ( 2 protons traslocation)
   3 H+ [cytosol] + NAD+ [cytosol] + Ferredoxin (reduced form 4:2) [cytosol] => NADH [cytosol] + 2 H+ [extracellular space] + Ferredoxin (oxidized form 4:2) [cytosol]
   Genes: WP_027400364.1 and WP_027400365.1 and WP_027400366.1 and WP_027400367.1 and WP_037373243.1 and WP_051280782.1

48. L serine reversible transport via proton symport
   H+ [extracellular space] + L-Serine [extracellular space] <=> H+ [cytosol] + L-Serine [cytosol]
   Genes: WP_051280570.1

49. Sulfate transport in via proton symport
   H+ [extracellular space] + Sulfate [extracellular space] => H+ [cytosol] + Sulfate [cytosol]
   Genes: WP_027398821.1

50. Sulfur diffusion
   Sulfur [extracellular space] <=> Sulfur [cytosol]
   Genes: none (spontaneous)

51. Sulfate transport via ABC system, EC 3.6.3.25
   ATP [cytosol] + H2O [cytosol] + Sulfate [extracellular space] => ADP [cytosol] + H+ [cytosol] + Phosphate [cytosol] + Sulfate [cytosol]
   Genes: (WP_027399016.1 and WP_027400378.1 and WP_027400380.1 and WP_027400422.1) or (WP_027399016.1 and WP_027400378.1 and WP_027400422.1 and WP_027400423.1)

52. Thiosulfate transport via ABC system, EC 3.6.3.25
   ATP [cytosol] + H2O [cytosol] + Thiosulfate [extracellular space] => ADP [cytosol] + H+ [cytosol] + Phosphate [cytosol] + Thiosulfate [cytosol]
   Genes: (WP_027399016.1 and WP_027400378.1 and WP_027400380.1 and WP_027400422.1) or (WP_027399016.1 and WP_027400378.1 and WP_027400422.1 and WP_027400423.1)

53. Uracil transport in via proton symport
   H+ [extracellular space] + Uracil [extracellular space] => H+ [cytosol] + Uracil [cytosol]
   Genes: WP_027399821.1

54. L-valine transport via ABC system
   ATP [cytosol] + H2O [cytosol] + L-Valine [extracellular space] => ADP [cytosol] + H+ [cytosol] + Phosphate [cytosol] + L-Valine [cytosol]
   Genes: WP_027398224.1 and WP_027398226.1 and WP_027398227.1 and WP_027398228.1 and WP_037372152.1

55. L valine reversible transport via proton symport
   H+ [extracellular space] + L-Valine [extracellular space] <=> H+ [cytosol] + L-Valine [cytosol]
   Genes: WP_027400117.1 and WP_051280732.1

56. Zinc transport via ABC system, EC 3.6.3.5
   ATP [cytosol] + H2O [cytosol] + Zinc [extracellular space] => ADP [cytosol] + H+ [cytosol] + Phosphate [cytosol] + Zinc [cytosol]
   Genes: WP_027398683.1 and WP_027398684.1 and WP_027398685.1